Pathway: Metabolic pathways - Nostoc punctiforme (part 6 of 7)
KEGG pathway npu01100
Organism: Nostoc punctiforme (Prokaryotes > Bacteria > Cyanobacteriota > Nostoc)
The steps and any description are KEGG's general ones. This genome's genes are matched to them by orthology.

Further reactions:
  Cob(I)yrinate a,c diamide <=> Adenosyl cobyrinate a,c diamide. Cob(I)yrinate a,c diamide + ATP <=> Adenosyl cobyrinate a,c diamide + Triphosphate (R05220, EC 2.5.1.17). Catalysed by cob(I)alamin adenosyltransferase: Npun_F2523; cob(I)alamin adenosyltransferase: Npun_F1228, Npun_F4089.
  Phytyl diphosphate <=> Geranylgeranyl diphosphate. Geranylgeranyl diphosphate + 3 H+ + 3 NADPH <=> Phytyl diphosphate + 3 NADP+ (R02063, EC 1.3.1.83). Catalysed by geranylgeranyl diphosphate/geranylgeranyl-bacteriochlorophyllide a reductase: Npun_F3720.
  1-(5'-Phosphoribosyl)-5-amino-4-imidazolecarboxamide <=> 5-Amino-4-imidazolecarboxyamide. 1-(5'-Phosphoribosyl)-5-amino-4-imidazolecarboxamide + Diphosphate <=> 5-Amino-4-imidazolecarboxyamide + 5-Phospho-alpha-D-ribose 1-diphosphate (R04378, EC 2.4.2.7). Catalysed by adenine phosphoribosyltransferase: Npun_R0884.
  Dimethylallyl diphosphate <=> tRNA containing 6-isopentenyladenosine. Dimethylallyl diphosphate + tRNA adenine <=> Diphosphate + tRNA containing 6-isopentenyladenosine (R01122, EC 2.5.1.75). Catalysed by tRNA dimethylallyltransferase: Npun_R6372.
  3-Methyl-2-oxobutanoic acid <=> L-Valine. L-Valine + Pyruvate <=> 3-Methyl-2-oxobutanoic acid + L-Alanine (R01215, EC 2.6.1.66). Catalysed by valine--pyruvate aminotransferase: Npun_F1947.
  3-Methyl-2-oxobutanoic acid <=> L-Valine. L-Valine + H2O + NAD+ <=> 3-Methyl-2-oxobutanoic acid + Ammonia + NADH + H+ (R01434, EC 1.4.1.9). Catalysed by leucine dehydrogenase: Npun_R1275.
  (S)-3-Methyl-2-oxopentanoic acid <=> L-Isoleucine. L-Isoleucine + NAD+ + H2O <=> (S)-3-Methyl-2-oxopentanoic acid + Ammonia + NADH + H+ (R02196, EC 1.4.1.9). Catalysed by leucine dehydrogenase: Npun_R1275.
  D-Fructose <=> D-Fructose 6-phosphate. ATP + D-Fructose <=> ADP + D-Fructose 6-phosphate (R00760, EC 2.7.1.4). Catalysed by fructokinase: Npun_R4240.
  D-Fructose 1-phosphate <=> Glycerone phosphate. D-Fructose 1-phosphate <=> Glycerone phosphate + D-Glyceraldehyde (R02568, EC 4.1.2.13). Catalysed by fructose-bisphosphate aldolase, class II: Npun_F5584; fructose-bisphosphate aldolase, class I: Npun_R0192.
  beta-D-Glucose <=> beta-D-Glucose 6-phosphate. ATP + beta-D-Glucose <=> ADP + beta-D-Glucose 6-phosphate (R01600, EC 2.7.1.2). Catalysed by glucokinase: Npun_R5075; glucokinase: Npun_R0329, Npun_R0668.
  beta-D-Glucose <=> beta-D-Glucose 6-phosphate. Polyphosphate + beta-D-Glucose <=> Polyphosphate + beta-D-Glucose 6-phosphate (R02187, EC 2.7.1.63). Catalysed by polyphosphate glucokinase: Npun_R1878.
  alpha-D-Glucose <=> Dextrin. Dextrin + H2O <=> D-Glucose + Dextrin (R01791, EC 3.2.1.3). Catalysed by glucoamylase: Npun_F1795, Npun_R3102.
  CTP <=> CMP. CTP + H2O <=> CMP + Diphosphate (R00515, EC 3.6.1.-). Catalysed by nucleoside triphosphate pyrophosphatase: Npun_F5518.
  CMP <=> Cytidine. CMP + H2O <=> Cytidine + Orthophosphate (R00511, EC 3.1.3.5). Catalysed by 5'/3'-nucleotidase: Npun_F0941, Npun_R1763.
  Uracil <=> Cytosine. Cytosine + H2O <=> Uracil + Ammonia (R00974, EC 3.5.4.1). Catalysed by cytosine/creatinine deaminase: Npun_F6608.
  Malonate <=> Malonyl-CoA. ATP + Malonate + CoA <=> AMP + Diphosphate + Malonyl-CoA (R12300, EC 6.2.1.76, 6.2.1.-). Catalysed by malonyl-CoA/methylmalonyl-CoA synthetase: Npun_R4594.
  CDP <=> CMP. ATP + CMP <=> ADP + CDP (R00512, EC 2.7.4.25). Catalysed by pantoate ligase / CMP/dCMP kinase: Npun_R6492.
  dCTP <=> dUTP. dCTP + H2O <=> dUTP + Ammonia (R02325, EC 3.5.4.13). Catalysed by dCTP deaminase: Npun_F2524, Npun_R6261.
  dUDP <=> dUMP. ATP + dUMP <=> ADP + dUDP (R02098, EC 2.7.4.9). Catalysed by dTMP kinase: Npun_F6527.
  Cadaverine <=> 5-Aminopentanal. Cadaverine + H2O + Oxygen <=> 5-Aminopentanal + Ammonia + Hydrogen peroxide (R06740, EC 1.4.3.21). Catalysed by primary-amine oxidase: Npun_R4934.
  L-Serine <=> 5,10-Methylenetetrahydromethanopterin. L-Serine + 5,6,7,8-Tetrahydromethanopterin <=> 5,10-Methylenetetrahydromethanopterin + Glycine + H2O (R09099, EC 2.1.2.1). Catalysed by glycine hydroxymethyltransferase: Npun_F5156.
  Chitin <=> N-Acetyl-D-glucosamine. Chitin + H2O <=> N-Acetyl-D-glucosamine + Chitin (R01206, EC 3.2.1.14). Catalysed by chitinase: Npun_CF051.
  N-Acetyl-D-glucosamine <=> N-Acetyl-D-mannosamine (R01207, EC 5.1.3.8). Catalysed by N-acylglucosamine 2-epimerase: Npun_R2950.
  Chitin <=> Chitobiose. Chitin + H2O <=> Chitobiose + Chitin (R02334, EC 3.2.1.14). Catalysed by chitinase: Npun_CF051.
  Chitobiose <=> N-Acetyl-D-glucosamine. Chitobiose + H2O <=> 2 N-Acetyl-D-glucosamine (R00022, EC 3.2.1.52). Catalysed by beta-N-acetylhexosaminidase: Npun_F2773.
  Uroporphyrinogen I <=> Coproporphyrinogen I. Uroporphyrinogen I <=> Coproporphyrinogen I + 4 CO2 (R04972, EC 4.1.1.37). Catalysed by uroporphyrinogen decarboxylase: Npun_R2542.
  Protoporphyrin <=> Magnesium protoporphyrin. ATP + Protoporphyrin + Magnesium cation + H2O <=> ADP + Orthophosphate + Magnesium protoporphyrin + 2 H+ (R03877, EC 6.6.1.1). Catalysed by magnesium chelatase subunit H: Npun_F2675, Npun_F2940; magnesium chelatase subunit D: Npun_F1336; magnesium chelatase subunit I: Npun_F6313.
  Magnesium protoporphyrin <=> Magnesium protoporphyrin monomethyl ester. S-Adenosyl-L-methionine + Magnesium protoporphyrin <=> S-Adenosyl-L-homocysteine + Magnesium protoporphyrin monomethyl ester (R04237, EC 2.1.1.11). Catalysed by magnesium-protoporphyrin O-methyltransferase: Npun_R1575.
  Links NADPH + Magnesium protoporphyrin monomethyl ester and NADP+ + Divinylprotochlorophyllide. Magnesium protoporphyrin monomethyl ester + 3 NADPH + 3 H+ + 3 Oxygen <=> Divinylprotochlorophyllide + 3 NADP+ + 5 H2O (R10068, EC 1.14.13.81). Catalysed by magnesium-protoporphyrin IX monomethyl ester (oxidative) cyclase: Npun_F1653, Npun_F6446.
  Protochlorophyllide <=> Chlorophyllide. Chlorophyllide + NADP+ <=> Protochlorophyllide + NADPH + H+ (R03845, EC 1.3.1.33). Catalysed by protochlorophyllide reductase: Npun_R2763.
  Chlorophyllide <=> Chlorophyll a. Chlorophyllide + Phytyl diphosphate <=> Chlorophyll a + Diphosphate (R06284, EC 2.5.1.62). Catalysed by chlorophyll/bacteriochlorophyll a synthase: Npun_R4525.
  Protochlorophyllide <=> Chlorophyllide. Chlorophyllide + Oxidized ferredoxin + 2 ADP + 2 Orthophosphate <=> Protochlorophyllide + Reduced ferredoxin + 2 ATP + 2 H2O (R06282, EC 1.3.7.7). Catalysed by light-independent protochlorophyllide reductase subunit L: Npun_R4422; light-independent protochlorophyllide reductase subunit N: Npun_R4420; light-independent protochlorophyllide reductase subunit B: Npun_R4932.
  Divinylprotochlorophyllide <=> Protochlorophyllide. Protochlorophyllide + 2 Oxidized ferredoxin <=> Divinylprotochlorophyllide + 2 Reduced ferredoxin + 2 H+ (R11519, EC 1.3.7.13). Catalysed by 3,8-divinyl protochlorophyllide a 8-vinyl-reductase (ferredoxin): Npun_R5367.
  Heme <=> Heme O. Heme + H2O + trans,trans-Farnesyl diphosphate <=> Heme O + Diphosphate (R07411, EC 2.5.1.141). Catalysed by heme o synthase: Npun_R5529.
  Heme O <=> Heme A. Heme O + H2O + 2 Acceptor <=> Heme A + 2 Reduced acceptor (R07412, EC 1.17.99.9). Catalysed by heme a synthase: Npun_R5530.
  Heme <=> Biliverdin. Heme + 6 Reduced ferredoxin + 3 Oxygen + 6 H+ <=> Biliverdin + Fe2+ + CO + 6 Oxidized ferredoxin + 3 H2O (R11579, EC 1.14.15.20). Catalysed by heme oxygenase (biliverdin-producing, ferredoxin): Npun_F0643, Npun_R4585.
  Hydroxyproline <=> L-1-Pyrroline-3-hydroxy-5-carboxylate. Hydroxyproline + NAD+ <=> L-1-Pyrroline-3-hydroxy-5-carboxylate + NADH + H+ (R03291, EC 1.5.1.2). Catalysed by pyrroline-5-carboxylate reductase: Npun_F2187, Npun_R1697.
  Hydroxyproline <=> L-1-Pyrroline-3-hydroxy-5-carboxylate. Hydroxyproline + NADP+ <=> L-1-Pyrroline-3-hydroxy-5-carboxylate + NADPH + H+ (R03293, EC 1.5.1.2). Catalysed by pyrroline-5-carboxylate reductase: Npun_F2187, Npun_R1697.
  UMP <=> UTP. UTP + H2O <=> UMP + Diphosphate (R00662, EC 3.6.1.-). Catalysed by nucleoside triphosphate pyrophosphatase: Npun_F5518.
  UMP <=> Uridine. UMP + H2O <=> Uridine + Orthophosphate (R00963, EC 3.1.3.5). Catalysed by 5'/3'-nucleotidase: Npun_F0941, Npun_R1763.
  UMP <=> Uracil. UMP + Diphosphate <=> Uracil + 5-Phospho-alpha-D-ribose 1-diphosphate (R00966, EC 2.4.2.9). Catalysed by uracil phosphoribosyltransferase: Npun_F4226; pyrimidine operon attenuation protein / uracil phosphoribosyltransferase: Npun_F2899.
  Thiamin diphosphate <=> Thiamin monophosphate. Thiamin diphosphate + H2O <=> Thiamin monophosphate + Orthophosphate (R00615, EC 3.6.1.-). Catalysed by ribosome biogenesis GTPase / thiamine phosphate phosphatase: Npun_F0125.
  Thiamin diphosphate <=> Thiamin triphosphate. Thiamin diphosphate + ADP <=> Thiamin triphosphate + AMP (R11319, EC 2.7.4.3). Catalysed by adenylate kinase: Npun_R2522, Npun_R4371.
  Inositol 1-phosphate <=> myo-Inositol. Inositol 1-phosphate + H2O <=> myo-Inositol + Orthophosphate (R01185, EC 3.1.3.25). Catalysed by myo-inositol-1(or 4)-monophosphatase: Npun_F1159, Npun_F4521.
  Menaquinone <=> Menaquinol. Menaquinone + H+ + NADH <=> Menaquinol + NAD+ (R02964, EC 1.6.5.2). Catalysed by NAD(P)H dehydrogenase (quinone): Npun_F3137.
  2-Polyprenyl-6-methoxyphenol <=> 2-Polyprenyl-6-methoxy-1,4-benzoquinone. 2-Polyprenyl-6-methoxyphenol + Oxygen <=> 2-Polyprenyl-6-methoxy-1,4-benzoquinone + H2O (R08773, EC 1.14.13.-). Catalysed by 2-octaprenyl-6-methoxyphenol hydroxylase: Npun_R5650.
  L-Aspartate 4-semialdehyde <=> L-Homocysteine. Hydrogen sulfide + L-Aspartate 4-semialdehyde + 2 Reduced ferredoxin + 2 H+ <=> L-Homocysteine + H2O + 2 Oxidized ferredoxin (R12505, EC 2.8.1.16). Catalysed by L-aspartate semialdehyde sulfurtransferase: Npun_F2759; L-aspartate semialdehyde sulfurtransferase ferredoxin: Npun_F4770.
  meso-2,6-Diaminoheptanedioate <=> UDP-N-acetylmuramoyl-L-alanyl-gamma-D-glutamyl-meso-2,6-diaminopimelate. ATP + UDP-N-acetylmuramoyl-L-alanyl-D-glutamate + meso-2,6-Diaminoheptanedioate <=> ADP + Orthophosphate + UDP-N-acetylmuramoyl-L-alanyl-gamma-D-glutamyl-meso-2,6-diaminopimelate (R02788, EC 6.3.2.13). Catalysed by UDP-N-acetylmuramoyl-L-alanyl-D-glutamate--2,6-diaminopimelate ligase: Npun_R2486.
  UDP-N-acetylmuramoyl-L-alanyl-gamma-D-glutamyl-meso-2,6-diaminopimelate <=> UDP-N-acetylmuramoyl-L-alanyl-D-glutamyl-6-carboxy-L-lysyl-D-alanyl-D-alanine. ATP + UDP-N-acetylmuramoyl-L-alanyl-gamma-D-glutamyl-meso-2,6-diaminopimelate + D-Alanyl-D-alanine <=> ADP + Orthophosphate + UDP-N-acetylmuramoyl-L-alanyl-D-glutamyl-6-carboxy-L-lysyl-D-alanyl-D-alanine (R04617, EC 6.3.2.10). Catalysed by UDP-N-acetylmuramoyl-tripeptide--D-alanyl-D-alanine ligase: Npun_F4185.
  UDP-N-acetylmuramoyl-L-alanyl-D-glutamyl-6-carboxy-L-lysyl-D-alanyl-D-alanine <=> Undecaprenyl-diphospho-N-acetylmuramoyl-L-alanyl-D-glutamyl-meso-2,6-diaminopimeloyl-D-alanyl-D-alanine. UDP-N-acetylmuramoyl-L-alanyl-D-glutamyl-6-carboxy-L-lysyl-D-alanyl-D-alanine + di-trans,poly-cis-Undecaprenyl phosphate <=> UMP + Undecaprenyl-diphospho-N-acetylmuramoyl-L-alanyl-D-glutamyl-meso-2,6-diaminopimeloyl-D-alanyl-D-alanine (R05630, EC 2.7.8.13). Catalysed by phospho-N-acetylmuramoyl-pentapeptide-transferase: Npun_F3940.
  Undecaprenyl-diphospho-N-acetylmuramoyl-L-alanyl-D-glutamyl-meso-2,6-diaminopimeloyl-D-alanyl-D-alanine <=> Undecaprenyl-diphospho-N-acetylmuramoyl-(N-acetylglucosamine)-L-alanyl-D-glutamyl-meso-2,6-diaminopimeloyl-D-alanyl-D-alanine. Undecaprenyl-diphospho-N-acetylmuramoyl-L-alanyl-D-glutamyl-meso-2,6-diaminopimeloyl-D-alanyl-D-alanine + UDP-N-acetyl-alpha-D-glucosamine <=> Undecaprenyl-diphospho-N-acetylmuramoyl-(N-acetylglucosamine)-L-alanyl-D-glutamyl-meso-2,6-diaminopimeloyl-D-alanyl-D-alanine + UDP (R05032, EC 2.4.1.227). Catalysed by UDP-N-acetylglucosamine--N-acetylmuramyl-(pentapeptide) pyrophosphoryl-undecaprenol N-acetylglucosamine transferase: Npun_F2411.
  Sucrose <=> D-Glucose + D-Fructose. Sucrose + H2O <=> D-Fructose + D-Glucose (R00801, EC 3.2.1.20). Catalysed by alpha-glucosidase: Npun_R2454.
  alpha,alpha-Trehalose <=> D-Glucose. alpha,alpha-Trehalose + H2O <=> 2 D-Glucose (R00010, EC 3.2.1.28). Catalysed by alpha,alpha-trehalase: Npun_F5707.
  UDP-glucose <=> Sucrose. UDP-glucose + D-Fructose <=> UDP + Sucrose (R00806, EC 2.4.1.13). Catalysed by sucrose synthase: Npun_F1876, Npun_F4951.
  D-Glucuronolactone <=> D-Glucarate. D-Glucuronolactone + NAD+ + 2 H2O <=> D-Glucarate + NADH + H+ (R02957, EC 1.2.1.3). Catalysed by aldehyde dehydrogenase (NAD+): Npun_F0840.
  2,5-Dioxopentanoate <=> 2-Oxoglutarate. 2,5-Dioxopentanoate + NAD+ + H2O <=> 2-Oxoglutarate + NADH + H+ (R11768, EC 1.2.1.-). Catalysed by alpha-ketoglutaric semialdehyde dehydrogenase: Npun_F1205.
  Indole-3-acetaldehyde <=> Indole-3-acetate. Indole-3-acetaldehyde + NAD+ + H2O <=> Indole-3-acetate + NADH + H+ (R02678, EC 1.2.1.3). Catalysed by aldehyde dehydrogenase (NAD+): Npun_F0840.
  (Indol-3-yl)acetamide <=> Indole-3-acetate. (Indol-3-yl)acetamide + H2O <=> Indole-3-acetate + Ammonia (R03096, EC 3.5.1.4). Catalysed by amidase: Npun_R4994.
  Formylanthranilate <=> Anthranilate. Formylanthranilate + H2O <=> Formate + Anthranilate (R00988, EC 3.5.1.9). Catalysed by arylformamidase: Npun_R2365.
  3-Hydroxyanthranilate <=> Cinnavalininate. 2 3-Hydroxyanthranilate + 4 Oxygen <=> Cinnavalininate + 2 Superoxide + 2 Hydrogen peroxide + 2 H+ (R02670, EC 1.11.1.6). Catalysed by catalase: Npun_F5237.
  Nicotinate D-ribonucleotide <=> Nicotinate. Nicotinate D-ribonucleotide + Diphosphate + ADP + Orthophosphate <=> Nicotinate + 5-Phospho-alpha-D-ribose 1-diphosphate + ATP + H2O + H+ (R01724, EC 6.3.4.21). Catalysed by nicotinate phosphoribosyltransferase: Npun_F5709.
  Nicotinate D-ribonucleotide <=> Nicotinate D-ribonucleoside. Nicotinate D-ribonucleotide + H2O <=> Nicotinate D-ribonucleoside + Orthophosphate (R03346, EC 3.1.3.5). Catalysed by 5'/3'-nucleotidase: Npun_F0941, Npun_R1763.
  NAD+ <=> NADP+. ATP + NAD+ <=> ADP + NADP+ (R00104, EC 2.7.1.23). Catalysed by NAD+ kinase: Npun_R4161, Npun_R5621.
  NAD+ <=> NADP+. NADPH + NAD+ + H+ <=> NADP+ + NADH + H+ (R13176, EC 7.1.1.1). Catalysed by proton-translocating NAD(P)+ transhydrogenase subunit alpha: Npun_F1590, Npun_F1591; proton-translocating NAD(P)+ transhydrogenase subunit beta: Npun_F1592.
  dGDP <=> dGTP. dGTP + Pyruvate <=> dGDP + Phosphoenolpyruvate (R01858, EC 2.7.1.40). Catalysed by pyruvate kinase: Npun_F4277, Npun_R0030.
  dGDP <=> dGMP. ATP + dGMP <=> ADP + dGDP (R02090, EC 2.7.4.8). Catalysed by guanylate kinase: Npun_R3865.
  dCDP <=> dCMP. ATP + dCMP <=> ADP + dCDP (R01665, EC 2.7.4.25). Catalysed by pantoate ligase / CMP/dCMP kinase: Npun_R6492.
  4-Methyl-2-oxopentanoate <=> L-Leucine. L-Leucine + H2O + NAD+ <=> 4-Methyl-2-oxopentanoate + Ammonia + NADH + H+ (R01088, EC 1.4.1.9). Catalysed by leucine dehydrogenase: Npun_R1275.
  GDP-mannose <=> GDP-D-mannuronate. GDP-mannose + H2O + 2 NAD+ <=> GDP-D-mannuronate + 2 NADH + 2 H+ (R00880, EC 1.1.1.132). Catalysed by GDP-mannose 6-dehydrogenase: Npun_F5503.
  L-Alanine <=> Pyruvate. L-Alanine + NAD+ + H2O <=> Pyruvate + Ammonia + NADH + H+ (R00396, EC 1.4.1.1). Catalysed by alanine dehydrogenase: Npun_R3990.
  L-Alanine <=> D-Alanine (R00401, EC 5.1.1.1). Catalysed by alanine racemase: Npun_F5633.
  4-Guanidinobutanamide <=> 4-Guanidinobutanoate. 4-Guanidinobutanamide + H2O <=> 4-Guanidinobutanoate + Ammonia (R03180, EC 3.5.1.4). Catalysed by amidase: Npun_R4994.
  Indole <=> L-Tryptophan. L-Serine + Indole <=> L-Tryptophan + H2O (R00674, EC 4.2.1.20). Catalysed by tryptophan synthase alpha chain: Npun_F6623, Npun_R1264; tryptophan synthase beta chain: Npun_R1262, Npun_R4173.
  Pyridoxal phosphate <=> Pyridoxamine phosphate. Pyridoxamine phosphate + H2O + Oxygen <=> Pyridoxal phosphate + Ammonia + Hydrogen peroxide (R00277, EC 1.4.3.5). Catalysed by pyridoxamine 5'-phosphate oxidase: Npun_F5749, Npun_F6283.
  D-Gluconic acid <=> D-Glucono-1,5-lactone. D-Glucono-1,5-lactone + H2O <=> D-Gluconic acid (R01519, EC 3.1.1.17). Catalysed by gluconolactonase: Npun_F1780, Npun_R3108, Npun_R6059.
  D-Glucono-1,5-lactone <=> beta-D-Glucose. beta-D-Glucose + NAD+ <=> D-Glucono-1,5-lactone + NADH + H+ (R01520, EC 1.1.1.47). Catalysed by glucose 1-dehydrogenase: Npun_F1792, Npun_F2211, Npun_R3105.
  D-Glucono-1,5-lactone <=> beta-D-Glucose. beta-D-Glucose + NADP+ <=> D-Glucono-1,5-lactone + NADPH + H+ (R01521, EC 1.1.1.47). Catalysed by glucose 1-dehydrogenase: Npun_F1792, Npun_F2211, Npun_R3105.
  D-Gluconic acid <=> 6-Phospho-D-gluconate. ATP + D-Gluconic acid <=> ADP + 6-Phospho-D-gluconate (R01737, EC 2.7.1.12). Catalysed by gluconokinase: Npun_R5331.
  O-Phospho-L-serine <=> L-Cysteine. O-Phospho-L-serine + Hydrogen sulfide <=> L-Cysteine + Orthophosphate (R07274, EC 2.5.1.47). Catalysed by cysteine synthase: Npun_F2809, Npun_F5408, Npun_F6516, Npun_R0343.
  Thiamine <=> 5-(2-Hydroxyethyl)-4-methylthiazole + 4-Amino-5-hydroxymethyl-2-methylpyrimidine. Thiamine + H2O <=> 4-Amino-5-hydroxymethyl-2-methylpyrimidine + 5-(2-Hydroxyethyl)-4-methylthiazole + H+ (R02133, EC 3.5.99.2). Catalysed by thiaminase (transcriptional activator TenA): Npun_R3311.
  4-Amino-5-aminomethyl-2-methylpyrimidine <=> 4-Amino-5-hydroxymethyl-2-methylpyrimidine. 4-Amino-5-aminomethyl-2-methylpyrimidine + H2O <=> 4-Amino-5-hydroxymethyl-2-methylpyrimidine + Ammonia (R09993, EC 3.5.99.2). Catalysed by thiaminase (transcriptional activator TenA): Npun_R3311.
  Tryptamine <=> Indole-3-acetaldehyde. Tryptamine + H2O + Oxygen <=> Indole-3-acetaldehyde + Ammonia + Hydrogen peroxide (R02173, EC 1.4.3.4). Catalysed by monoamine oxidase: Npun_R3302.
  dTTP <=> dTMP. dTTP + H2O <=> dTMP + Diphosphate (R11323, EC 3.6.1.-). Catalysed by nucleoside triphosphate pyrophosphatase: Npun_F5518.
  Thymidine <=> dTMP. dTMP + H2O <=> Thymidine + Orthophosphate (R01569, EC 3.1.3.5). Catalysed by 5'/3'-nucleotidase: Npun_F0941, Npun_R1763.
  7,8-Diaminononanoate <=> 8-Amino-7-(carboxyamino)nonanoate. 7,8-Diaminononanoate + CO2 <=> 8-Amino-7-(carboxyamino)nonanoate (R12933, EC 6.3.3.3). Catalysed by dethiobiotin synthetase: Npun_R2372.
  Biotin <=> Biotinyl-5'-AMP. ATP + Biotin <=> Diphosphate + Biotinyl-5'-AMP (R01074, EC 6.3.4.15). Catalysed by BirA family transcriptional regulator, biotin operon repressor / biotin---[acetyl-CoA-carboxylase] ligase: Npun_F0057.
  Biotinyl-5'-AMP <=> Holo-[carboxylase]. Biotinyl-5'-AMP + Apo-[carboxylase] <=> AMP + Holo-[carboxylase] (R05145, EC 6.3.4.15). Catalysed by BirA family transcriptional regulator, biotin operon repressor / biotin---[acetyl-CoA-carboxylase] ligase: Npun_F0057.
  Urea <=> HCO3-. Urea + 2 H2O <=> HCO3- + 2 Ammonia (R13420, EC 3.5.1.5). Catalysed by urease subunit alpha: Npun_F0825; urease subunit beta: Npun_F0824; urease subunit gamma: Npun_F0823.
  HCO3- <=> CO2. HCO3- + H+ <=> CO2 + H2O (R10092, EC 4.2.1.1). Catalysed by carbonic anhydrase: Npun_F0760, Npun_F1011, Npun_F1420, Npun_F1818, Npun_F3687, Npun_R4176.
  Starch <=> alpha-D-Glucose. Starch + H2O <=> D-Glucose + Starch (R01790, EC 3.2.1.3). Catalysed by glucoamylase: Npun_F1795, Npun_R3102.
  Starch <=> Dextrin. Starch <=> Dextrin + Maltose (R02112, EC 3.2.1.133). Catalysed by cyclomaltodextrinase / maltogenic alpha-amylase / neopullulanase: Npun_R6073.
  Starch <=> Cyclomaltodextrin (R11260, EC 2.4.1.19). Catalysed by cyclomaltodextrin glucanotransferase: Npun_F0013.
  Cyclomaltodextrin <=> Maltodextrin. Cyclomaltodextrin + H2O <=> Maltodextrin (R03122, EC 3.2.1.54). Catalysed by cyclomaltodextrinase / maltogenic alpha-amylase / neopullulanase: Npun_R6073.
  Maltodextrin <=> Maltose. Maltodextrin + H2O <=> Maltose (R11262, EC 3.2.1.133). Catalysed by cyclomaltodextrinase / maltogenic alpha-amylase / neopullulanase: Npun_R6073.
  Maltose <=> D-Glucose. Maltose + H2O <=> 2 D-Glucose (R00028, EC 3.2.1.20). Catalysed by alpha-glucosidase: Npun_R2454.
  Maltose <=> D-Glucose. Amylose + n D-Glucose <=> n Maltose (R05196, EC 2.4.1.25). Catalysed by 4-alpha-glucanotransferase: Npun_F5814.
  4a-Hydroxytetrahydrobiopterin <=> Dihydrobiopterin. 4a-Hydroxytetrahydrobiopterin <=> Dihydrobiopterin + H2O (R04734, EC 4.2.1.96). Catalysed by 4a-hydroxytetrahydrobiopterin dehydratase: Npun_F4554.
  L-Ornithine <=> L-Proline. L-Ornithine <=> L-Proline + Ammonia (R00671, EC 4.3.1.12). Catalysed by arginine dihydrolase / ornithine cyclodeaminase: Npun_F2429.
  Tyramine <=> 4-Hydroxyphenylacetaldehyde. Tyramine + H2O + Oxygen <=> 4-Hydroxyphenylacetaldehyde + Ammonia + Hydrogen peroxide (R02382, EC 1.4.3.21, 1.4.3.4). Catalysed by monoamine oxidase: Npun_R3302; primary-amine oxidase: Npun_R4934.
  1,3-Diaminopropane <=> 3-Aminopropanal. 1,3-Diaminopropane + Oxygen + H2O <=> 3-Aminopropanal + Ammonia + Hydrogen peroxide (R03139, EC 1.4.3.21). Catalysed by primary-amine oxidase: Npun_R4934.
  N-Acylsphingosine <=> Glucosylceramide. Glucosylceramide + H2O <=> D-Glucose + N-Acylsphingosine (R01498, EC 3.2.1.45). Catalysed by non-lysosomal glucosylceramidase: Npun_R1544.
  Reduced FMN <=> FMN. Reduced FMN + NADP+ <=> FMN + NADPH + H+ (R05706, EC 1.5.1.38). Catalysed by FMN reductase: Npun_F0761.
  Reduced FMN <=> Prenylated FMNH2. Dimethylallyl phosphate + Reduced FMN <=> Prenylated FMNH2 + Orthophosphate (R11225, EC 2.5.1.129). Catalysed by flavin prenyltransferase: Npun_F6223.
  S-(Hydroxymethyl)glutathione <=> S-Formylglutathione. S-(Hydroxymethyl)glutathione + NAD+ <=> S-Formylglutathione + NADH + H+ (R06983, EC 1.1.1.284). Catalysed by S-(hydroxymethyl)glutathione dehydrogenase / alcohol dehydrogenase: Npun_R1946.
  S-Formylglutathione <=> Formate. S-Formylglutathione + H2O <=> Formate + Glutathione (R00527, EC 3.1.2.12). Catalysed by S-formylglutathione hydrolase: Npun_F2276.
  Molybdoenzyme molybdenum cofactor <=> Guanylyl molybdenum cofactor. Molybdoenzyme molybdenum cofactor + GTP <=> Guanylyl molybdenum cofactor + Diphosphate (R11581, EC 2.7.7.77). Catalysed by molybdenum cofactor guanylyltransferase: Npun_R6217.
  Molybdoenzyme molybdenum cofactor <=> Cytidylyl molybdenum cofactor. Molybdoenzyme molybdenum cofactor + CTP <=> Cytidylyl molybdenum cofactor + Diphosphate (R11582, EC 2.7.7.76). Catalysed by molybdenum cofactor cytidylyltransferase: Npun_F1862.
  Dopamine <=> 3,4-Dihydroxyphenylacetaldehyde. Dopamine + H2O + Oxygen <=> 3,4-Dihydroxyphenylacetaldehyde + Ammonia + Hydrogen peroxide (R04300, EC 1.4.3.21, 1.4.3.4). Catalysed by monoamine oxidase: Npun_R3302; primary-amine oxidase: Npun_R4934.
  3-Methoxytyramine <=> 3-Methoxy-4-hydroxyphenylacetaldehyde. 3-Methoxytyramine + H2O + Oxygen <=> 3-Methoxy-4-hydroxyphenylacetaldehyde + Hydrogen peroxide + Ammonia (R04890, EC 1.4.3.4). Catalysed by monoamine oxidase: Npun_R3302.
  5-Oxoproline <=> L-Glutamate. ATP + 5-Oxoproline + 2 H2O <=> ADP + Orthophosphate + L-Glutamate (R00251, EC 3.5.2.9). Catalysed by 5-oxoprolinase (ATP-hydrolysing): Npun_R6523.
  Propanoate <=> Propanoyl-CoA. ATP + Propanoate + CoA <=> AMP + Diphosphate + Propanoyl-CoA (R00925, EC 6.2.1.1). Catalysed by acetyl-CoA synthetase: Npun_R6266.
  Propanoate <=> Propanoyl phosphate. ATP + Propanoate <=> ADP + Propanoyl phosphate (R01353, EC 2.7.2.1). Catalysed by acetate kinase: Npun_F4874.
  D-Tagatose 6-phosphate <=> D-Tagatose 1,6-bisphosphate. D-Tagatose 6-phosphate + ATP <=> D-Tagatose 1,6-bisphosphate + ADP (R03236, EC 2.7.1.11). Catalysed by ATP-dependent phosphofructokinase / diphosphate-dependent phosphofructokinase: Npun_R0482.
  myo-Inositol 4-phosphate <=> myo-Inositol. myo-Inositol 4-phosphate + H2O <=> myo-Inositol + Orthophosphate (R01186, EC 3.1.3.25). Catalysed by myo-inositol-1(or 4)-monophosphatase: Npun_F1159, Npun_F4521.
  Glycerone <=> Glycerone phosphate. Phosphoenolpyruvate + Glycerone <=> Pyruvate + Glycerone phosphate (R01012, EC 2.7.1.121). Catalysed by phosphoenolpyruvate---glycerone phosphotransferase subunit DhaK: Npun_R5520; phosphoenolpyruvate---glycerone phosphotransferase subunit DhaL: Npun_R5519.
  4-Aminobutyraldehyde <=> 4-Aminobutanoate. 4-Aminobutyraldehyde + NADP+ + H2O <=> 4-Aminobutanoate + NADPH + H+ (R01986, EC 1.2.1.3). Catalysed by aldehyde dehydrogenase (NAD+): Npun_F0840.
  4-Aminobutyraldehyde <=> 4-Aminobutanoate. 4-Aminobutyraldehyde + NAD+ + H2O <=> 4-Aminobutanoate + NADH + H+ (R02549, EC 1.2.1.3). Catalysed by aldehyde dehydrogenase (NAD+): Npun_F0840.
  N-Methylputrescine <=> 1-Methylpyrrolinium. N-Methylputrescine + Oxygen + H+ <=> 1-Methylpyrrolinium + Hydrogen peroxide + Ammonia (R04027, EC 1.4.3.21). Catalysed by primary-amine oxidase: Npun_R4934.
  5-Hydroxy-N-formylkynurenine <=> 5-Hydroxykynurenine. 5-Hydroxy-N-formylkynurenine + H2O <=> 5-Hydroxykynurenine + Formate (R04911, EC 3.5.1.9). Catalysed by arylformamidase: Npun_R2365.
  L-Noradrenaline <=> 3,4-Dihydroxymandelaldehyde. L-Noradrenaline + H2O + Oxygen <=> 3,4-Dihydroxymandelaldehyde + Ammonia + Hydrogen peroxide (R02532, EC 1.4.3.4). Catalysed by monoamine oxidase: Npun_R3302.
  3,4-Dihydroxymandelaldehyde <=> L-Adrenaline. L-Adrenaline + H2O + Oxygen <=> 3,4-Dihydroxymandelaldehyde + Methylamine + Hydrogen peroxide (R02919, EC 1.4.3.4). Catalysed by monoamine oxidase: Npun_R3302.
  L-Metanephrine <=> 3-Methoxy-4-hydroxyphenylglycolaldehyde. L-Metanephrine + H2O + Oxygen <=> 3-Methoxy-4-hydroxyphenylglycolaldehyde + Hydrogen peroxide + Methylamine (R04894, EC 1.4.3.4). Catalysed by monoamine oxidase: Npun_R3302.
  3,4-Dihydroxymandelaldehyde <=> 3,4-Dihydroxyphenylethyleneglycol. 3,4-Dihydroxyphenylethyleneglycol + NAD+ <=> 3,4-Dihydroxymandelaldehyde + NADH + H+ (R04880, EC 1.1.1.1). Catalysed by S-(hydroxymethyl)glutathione dehydrogenase / alcohol dehydrogenase: Npun_R1946; acetaldehyde dehydrogenase / alcohol dehydrogenase: Npun_F2137.
  L-Normetanephrine <=> 3-Methoxy-4-hydroxyphenylglycolaldehyde. L-Normetanephrine + H2O + Oxygen <=> 3-Methoxy-4-hydroxyphenylglycolaldehyde + Ammonia + Hydrogen peroxide (R04893, EC 1.4.3.4). Catalysed by monoamine oxidase: Npun_R3302.
  Creatinine <=> Creatine. Creatinine + H2O <=> Creatine (R01884, EC 3.5.2.10). Catalysed by creatinine amidohydrolase: Npun_F1913.
  Creatinine <=> N-Methylhydantoin. Creatinine + H2O <=> N-Methylhydantoin + Ammonia (R02922, EC 3.5.4.21). Catalysed by cytosine/creatinine deaminase: Npun_F6608.
  N-Methylhydantoin <=> N-Carbamoylsarcosine. ATP + N-Methylhydantoin + 2 H2O <=> ADP + Orthophosphate + N-Carbamoylsarcosine (R03187, EC 3.5.2.14). Catalysed by N-methylhydantoinase B: Npun_R6521.
  L-Glutamate 5-semialdehyde <=> L-Glutamate. L-Glutamate 5-semialdehyde + NAD+ + H2O <=> L-Glutamate + NADH + H+ (R00245, EC 1.2.1.88). Catalysed by RHH-type transcriptional regulator, proline utilization regulon repressor / proline dehydrogenase / delta 1-pyrroline-5-carboxylate dehydrogenase: Npun_F5297.
  3'-Phosphoadenylyl sulfate <=> Adenylyl sulfate. 3'-Phosphoadenylyl sulfate + H2O <=> Adenylyl sulfate + Orthophosphate (R00508, EC 3.1.3.7). Catalysed by 3'(2'), 5'-bisphosphate nucleotidase: Npun_F2380.
  UDP-L-arabinose <=> UDP-L-arabinofuranose (R09009, EC 5.4.99.9). Catalysed by UDP-galactopyranose mutase: Npun_F0220.
  sn-Glycerol 3-phosphate <=> Glycerone phosphate. sn-Glycerol 3-phosphate + NAD+ <=> Glycerone phosphate + NADH + H+ (R00842, EC 1.1.1.94). Catalysed by glycerol-3-phosphate dehydrogenase (NAD(P)+): Npun_F0995.
  sn-Glycerol 3-phosphate <=> Glycerone phosphate. sn-Glycerol 3-phosphate + NADP+ <=> Glycerone phosphate + NADPH + H+ (R00844, EC 1.1.1.94). Catalysed by glycerol-3-phosphate dehydrogenase (NAD(P)+): Npun_F0995.
  sn-Glycerol 3-phosphate <=> Glycerol. ATP + Glycerol <=> ADP + sn-Glycerol 3-phosphate (R00847, EC 2.7.1.30). Catalysed by glycerol kinase: Npun_R1564.
  sn-Glycerol 3-phosphate <=> 1-Acyl-sn-glycerol 3-phosphate. Acyl phosphate + sn-Glycerol 3-phosphate <=> 1-Acyl-sn-glycerol 3-phosphate + Orthophosphate (R12241, EC 2.3.1.275). Catalysed by acyl phosphate:glycerol-3-phosphate acyltransferase: Npun_R4266.
  1,2-Diacyl-sn-glycerol <=> Phosphatidate. ATP + 1,2-Diacyl-sn-glycerol <=> ADP + Phosphatidate (R02240, EC 2.7.1.107). Catalysed by diacylglycerol kinase (ATP): Npun_F1346.
  1,2-Diacyl-sn-glycerol <=> 3-D-Glucosyl-1,2-diacylglycerol. UDP-glucose + 1,2-Diacyl-sn-glycerol <=> UDP + 3-D-Glucosyl-1,2-diacylglycerol (R02689, EC 2.4.1.336). Catalysed by 1,2-diacylglycerol 3-beta-glucosyltransferase: Npun_R4124, Npun_R4706.
  3-D-Glucosyl-1,2-diacylglycerol <=> 1,2-Diacyl-3-beta-D-galactosyl-sn-glycerol (R11080, EC 5.1.3.34). Catalysed by monoglucosyldiacylglycerol epimerase: Npun_F1048.
  N-Acetyl-D-glucosamine 6-phosphate <=> D-Glucosamine 6-phosphate. N-Acetyl-D-glucosamine 6-phosphate + H2O <=> D-Glucosamine 6-phosphate + Acetate (R02059, EC 3.5.1.25). Catalysed by N-acetylglucosamine-6-phosphate deacetylase: Npun_F5267.
  N-Acetyl-D-glucosamine 6-phosphate <=> N-Acetylmuramic acid 6-phosphate. (R)-Lactate + N-Acetyl-D-glucosamine 6-phosphate <=> N-Acetylmuramic acid 6-phosphate + H2O (R08555, EC 4.2.1.126). Catalysed by N-acetylmuramic acid 6-phosphate etherase: Npun_R6016.
  3-(Methylthio)propanoate <=> 1,2-Dihydroxy-5-(methylthio)pent-1-en-3-one. 1,2-Dihydroxy-5-(methylthio)pent-1-en-3-one + Oxygen <=> 3-(Methylthio)propanoate + Formate + CO (R07363, EC 1.13.11.53). Catalysed by 1,2-dihydroxy-3-keto-5-methylthiopentene dioxygenase: Npun_R2028.
  1-Aminocyclopropane-1-carboxylate <=> 2-Oxobutanoate. 1-Aminocyclopropane-1-carboxylate + H2O <=> 2-Oxobutanoate + Ammonia (R00997, EC 3.5.99.7). Catalysed by 1-aminocyclopropane-1-carboxylate deaminase: Npun_F0596.
  Phytic acid <=> D-myo-Inositol 1,2,4,5,6-pentakisphosphate. Phytic acid + H2O <=> D-myo-Inositol 1,2,4,5,6-pentakisphosphate + Orthophosphate (R03371, EC 3.1.3.8). Catalysed by 3-phytase: Npun_R6594.
  CDP-diacylglycerol <=> Phosphatidylglycerophosphate. CDP-diacylglycerol + sn-Glycerol 3-phosphate <=> CMP + Phosphatidylglycerophosphate (R01801, EC 2.7.8.5). Catalysed by CDP-diacylglycerol---glycerol-3-phosphate 3-phosphatidyltransferase: Npun_F3689, Npun_R2550.
  D-Glucose 6-phosphate <=> D-Glucose. ATP + D-Glucose <=> ADP + D-Glucose 6-phosphate (R00299, EC 2.7.1.2). Catalysed by glucokinase: Npun_R5075; glucokinase: Npun_R0329, Npun_R0668.
  D-Glucose 6-phosphate <=> D-Fructose 6-phosphate (R00771, EC 5.3.1.9). Catalysed by glucose-6-phosphate isomerase: Npun_F3925.
  Glutathione <=> Cys-Gly. Glutathione + H2O <=> Cys-Gly + L-Glutamate (R00494, EC 3.4.19.13). Catalysed by gamma-glutamyltranspeptidase / glutathione hydrolase: Npun_F2660.
